One subsystem of ModelinRefCondition_lac_D (SystemsBioinformatics/cbmpy), a genome-scale metabolic model of an organism or community that the file does not name: 19 reactions.
The model file names no subsystems; reactions are grouped by the subsystem or pathway that their identifiers have in BiGG, VMH, KEGG or MetaCyc, so a group may be only a fragment of its pathway.

- 2-Oxoglutarate + L-Tyrosine <=> 3-(4-Hydroxyphenyl)pyruvate + L-Glutamate in the cytosol. tyrosine transaminase (EC 2.6.1.1, 2.6.1.5, 2.6.1.57), no gene assigned.
- 2-Oxoglutarate + L-Phenylalanine <=> L-Glutamate + Phenylpyruvate in the cytosol. phenylalanine transaminase (EC 2.6.1.1, 2.6.1.5, 2.6.1.57), no gene assigned.
- ATP + Shikimate => ADP + H+ + Shikimate 5-phosphate in the cytosol. shikimate kinase (EC 2.7.1.71), no gene assigned.
- 5-O-(1-Carboxyvinyl)-3-phosphoshikimate => Phosphate + chorismate in the cytosol. chorismate synthase (EC 4.2.3.5), no gene assigned.
- L-Glutamine + chorismate => H+ + L-Glutamate + Pyruvate + Anthranilate in the cytosol. anthranilate synthase (EC 4.1.3.27), no gene assigned.
- 5-Phospho-alpha-D-ribose 1-diphosphate + Anthranilate => Diphosphate + N-(5-Phospho-D-ribosyl)anthranilate in the cytosol. anthranilate phosphoribosyltransferase (EC 2.4.2.18), no gene assigned.
- N-(5-Phospho-D-ribosyl)anthranilate => 1-(2-Carboxyphenylamino)-1-deoxy-D-ribulose 5-phosphate in the cytosol. phosphoribosylanthranilate isomerase (irreversible) (EC 5.3.1.24), no gene assigned.
- H+ + 1-(2-Carboxyphenylamino)-1-deoxy-D-ribulose 5-phosphate => CO2 + H2O + C'-(3-Indolyl)-glycerol 3-phosphate in the cytosol. indole-3-glycerol-phosphate synthase (EC 4.1.1.48), no gene assigned.
- C'-(3-Indolyl)-glycerol 3-phosphate => Glyceraldehyde 3-phosphate + Indole in the cytosol. Tryptophan synthase (indoleglycerol phosphate) (EC 4.1.2.8, 4.2.1.20), no gene assigned.
- Indole + L-Serine <=> L-Tryptophan + H2O in the cytosol. Tryptophan synthase (indole) (EC 4.2.1.122, 4.2.1.20), no gene assigned.
- L-Serine + C'-(3-Indolyl)-glycerol 3-phosphate => H2O + Glyceraldehyde 3-phosphate + L-Tryptophan in the cytosol. tryptophan synthase (indoleglycerol phosphate) (EC 4.2.1.20), no gene assigned.
- chorismate => Prephenate in the cytosol. chorismate mutase (EC 5.4.99.5), no gene assigned.
- H+ + Prephenate => CO2 + H2O + Phenylpyruvate in the cytosol. prephenate dehydratase (EC 4.2.1.51, 4.2.1.91), no gene assigned.
- NAD+ + Prephenate => NADH + 3-(4-Hydroxyphenyl)pyruvate + CO2 in the cytosol. prephenate dehydrogenase (EC 1.3.1.12), no gene assigned.
- H2O + Indole-3-acetamide => Ammonium + Indole-3-acetate in the cytosol. amidase (EC 3.5.1.4), no gene assigned.
- H2O + 2-Phenylacetamide => Ammonium + Phenylacetic acid in the cytosol. amidase (EC 3.5.1.11, 3.5.1.4), no gene assigned.
- H2O + D-Erythrose 4-phosphate + Phosphoenolpyruvate => Phosphate + 2-Dehydro-3-deoxy-D-arabino-heptonate 7-phosphate in the cytosol. 3-deoxy-D-arabino-heptulosonate 7-phosphate synthetase (EC 2.5.1.54), no gene assigned.
- 2-Dehydro-3-deoxy-D-arabino-heptonate 7-phosphate => Phosphate + 3-Dehydroquinate in the cytosol. 3-dehydroquinate synthase (EC 4.2.3.4), no gene assigned.
- 3-Dehydroquinate => H2O + 3-Dehydroshikimate in the cytosol. 3-dehydroquinate dehydratase, irreversible (EC 4.2.1.10), no gene assigned.

Subsystem: Tyrosine, Tryptophan, and Phenylalanine Metabolism